One subsystem of 2021361.5 (emmamglass/Gardnerella_Pangenome), a genome-scale metabolic model of Bifidobacteriaceae bacterium NR017: 14 reactions and 9 genes.
The model file names no subsystems; reactions are grouped by the subsystem or pathway that their identifiers have in BiGG, VMH, KEGG or MetaCyc, so a group may be only a fragment of its pathway.
Identifiers like lpil:LIP_0154 are KEGG genes, often of other species, which seem to stand in for this genome's matching genes.

reaction | equation | compartment | EC | gene rule | PMID
5-Formyltetrahydrofolate Cyclo-Ligase | ATP + 5-Formyltetrahydrofolate → ADP + Phosphate + 5-10-Methenyltetrahydrofolate | cytosol | 6.3.3.2 | lpil:LIP_0154 | -
Methenyltetrahydrofolate Cyclohydrolase | 10-Formyltetrahydrofolate + H+ ⇌ 5-10-Methenyltetrahydrofolate + H2O | cytosol | 3.5.4.9 | gva:HMPREF0424_0600 | -
Methylenetetrahydrofolate Dehydrogenase (Nadp+) | NADPH + 5-10-Methenyltetrahydrofolate ⇌ 5-10-Methylenetetrahydrofolate + NADP | cytosol | 1.5.1.5 | gva:HMPREF0424_0600 | -
5-Methyltetrahydrofolate:Nad+ Oxidoreductase | NADH + H+ + 5-10-Methylenetetrahydrofolate ⇌ NAD + 5-Methyltetrahydrofolate | cytosol | 1.5.1.20 | gva:HMPREF0424_0933 | -
5,10-methylenetetrahydrofolate reductase (FADH)-(NADP) | NADPH + H+ + 5-10-Methylenetetrahydrofolate ⇌ NADP + 5-Methyltetrahydrofolate | cytosol | 1.5.1.20 | gva:HMPREF0424_0933 | -
N2-Formyl-N1-(5-phospho-D-ribosyl)glycinamide formyltransferase | N-Formyl-GAR + 2 H+ + Tetrahydrofolate ⇌ GAR + H2O + 5-10-Methenyltetrahydrofolate | cytosol | 2.1.2.2 | gva:HMPREF0424_1029 | -
10-Formyltetrahydrofolate:L-methionyl-tRNA N-formyltransferase | L-Methionyl-tRNA + 10-Formyltetrahydrofolate ⇌ N-Formylmethionyl-tRNA + H+ + Tetrahydrofolate | cytosol | 2.1.2.9 | gva:HMPREF0424_0899 or thep:DYI95_004580 or tmr:Tmar_0918 | -
5,6,7,8-Tetrahydrofolate:Nadp+ Oxidoreductase | Folate + 2 NADPH + 2 H+ ⇌ 2 NADP + Tetrahydrofolate | cytosol | 1.5.1.3 | gva:HMPREF0424_0405 | -
5,6,7,8-tetrahydrofolate:NADP+ oxidoreductase | NADP + Tetrahydrofolate ⇌ NADPH + H+ + Dihydrofolate | cytosol | 1.5.1.3 | gva:HMPREF0424_0405 | -
Dihydrofolate:NAD+ oxidoreductase | NAD + Dihydrofolate ⇌ NADH + H+ + Folate | cytosol | 1.5.1.3 | gva:HMPREF0424_0405 | -
5,6,7,8-Tetrahydrofolate:NAD+ oxidoreductase | 2 NAD + Tetrahydrofolate ⇌ 2 NADH + 2 H+ + Folate | cytosol | 1.5.1.3 | gva:HMPREF0424_0405 | -
Dihydrofolate:NADP+ oxidoreductase | NADP + Dihydrofolate ⇌ NADPH + H+ + Folate | cytosol | 1.5.1.3 | gva:HMPREF0424_0405 | -
5,6,7,8-Tetrahydrofolate:NAD+ oxidoreductase | NADH + H+ + Dihydrofolate ⇌ NAD + Tetrahydrofolate | cytosol | 1.5.1.3 | gva:HMPREF0424_0405 | -
Formate--Tetrahydrofolate Ligase | ATP + Formate + Tetrahydrofolate ⇌ ADP + Phosphate + 10-Formyltetrahydrofolate | cytosol | 6.3.4.3 | gva:HMPREF0424_1261 | -

Subsystem: One carbon pool by folate